Lysine biosynthesis in an organism or community that the file does not name
Subsystem of AAA027J17_SEED_model (celawson87/reverseEcology), a genome-scale metabolic model of an organism or community that the file does not name. It holds 7 reactions and 7 genes.
The model file names no subsystems; reactions are grouped by the subsystem or pathway that their identifiers have in BiGG, VMH, KEGG or MetaCyc, so a group may be only a fragment of its pathway.

reaction | equation | compartment | EC | gene rule | PMID
rxn01974_c0: LL-2,6-Diaminoheptanedioate 2-epimerase | LL-2,6-Diaminopimelate ⇌ meso-2,6-Diaminopimelate | cytosol_0 | 5.1.1.7 | AAA027J17_CDS_798 | -
rxn02011_c0: UDP-N-acetylmuramoyl-L-alanyl-D-glutamate:meso-2,6- | ATP + UDP-N-acetylmuramoyl-L-alanyl-D-glutamate + meso-2,6-Diaminopimelate → H+ + Phosphate + UDP-N-acetylmuramoyl-L-alanyl-D-gamma-glutamyl-meso-2-6-diaminopimelate + ADP | cytosol_0 | 6.3.2.13 | AAA027J17_CDS_323 or AAA027J17_CDS_287 | -
rxn03164_c0: UDP-N-acetylmuramoyl-L-alanyl-D-glutamyl-meso-2,6- | ATP + UDP-N-acetylmuramoyl-L-alanyl-D-gamma-glutamyl-meso-2-6-diaminopimelate + Ala-Ala → H+ + Phosphate + ADP + UDP-N-acetylmuramoyl-L-alanyl-D-glutamyl-6-carboxy-L-lysyl-D-alanyl- D-alanine | cytosol_0 | 6.3.2.10 | AAA027J17_CDS_322 | -
rxn00313_c0: meso-2,6-Diaminoheptanedioate carboxy-lyase | H+ + meso-2,6-Diaminopimelate → CO2 + L-Lysine | cytosol_0 | 4.1.1.20 | AAA027J17_CDS_515 | -
rxn03087_c0: N-Succinyl-L-2,6-diaminoheptanedioate:2-ocoglytarate | N-Succinyl-L-2,6-diaminopimelate + 2-Oxoglutarate ⇌ L-Glutamate + N-Succinyl-L-2-amino-6-oxopimelate | cytosol_0 | 2.6.1.17 | AAA027J17_CDS_38 | -
rxn03031_c0: Succinyl-CoA:2,3,4,5-tetrahydropyridine-2,6-dicarboxylate | CoA + N-Succinyl-L-2-amino-6-oxopimelate → Succinyl-CoA + H2O + tetrahydrodipicolinate | cytosol_0 | 2.3.1.117 | AAA027J17_CDS_19 | -
rxn03012_c0: rxn03012 | L-2-Amino-6-oxopimelate → H+ + H2O + tetrahydrodipicolinate | cytosol_0 | 3.5.99.- | unknown gene | -